One subsystem of IAI1 (PaulineGHG/aucomana), a genome-scale metabolic model of an organism or community that the file does not name: 5 reactions and 15 genes.

1. glucokinase
   ATP + D-glucopyranose => ADP + H+ + D-glucopyranose 6-phosphate  (cytosol)
   Genes: (ECIAI1_1156) or (ECIAI1_3364) or (ECIAI1_1219) or (ECIAI1_1644) or (ECIAI1_2454) or (ECIAI1_1218) or (ECIAI1_0653)

2. glucosephosphate isomerase
   D-glucopyranose 6-phosphate <=> β-D-fructofuranose 6-phosphate  (cytosol)
   Genes: ECIAI1_4250

3. 6-phosphofructokinase II
   ATP + β-D-fructofuranose 6-phosphate => H+ + ADP + β-D-fructose 1,6-bisphosphate  (cytosol)
   Genes: (ECIAI1_1781) or (ECIAI1_4121)

4. fructose-bisphosphate aldolase class I
   β-D-fructose 1,6-bisphosphate <=> glycerone phosphate + D-glyceraldehyde 3-phosphate  (cytosol)
   Genes: (ECIAI1_2171) or (ECIAI1_3045) or (ECIAI1_2170) or (ECIAI1_1836)

5. glycerol-3-phosphate dehydrogenase (NAD+)
   glycerone phosphate + NADH + H+ => sn-glycerol 3-phosphate + NAD+  (cytosol)
   Genes: ECIAI1_3781

Genes: ECIAI1_3781, ECIAI1_1781, ECIAI1_4121, ECIAI1_2171, ECIAI1_3045, ECIAI1_2170, ECIAI1_1836, ECIAI1_1156, ECIAI1_3364, ECIAI1_1219, ECIAI1_1644, ECIAI1_2454, ECIAI1_1218, ECIAI1_0653, ECIAI1_4250

Subsystem: 1,3-propanediol biosynthesis (engineered)